One subsystem of AGORA 1.03 Neisseria macacae ATCC 33926, a genome-scale metabolic model of Neisseria macacae ATCC 33926: 17 reactions and 11 genes.

1. 1-deoxy-D-xylulose 5-phosphate synthase, EC 2.2.1.7
   Glyceraldehyde 3-phosphate + proton + pyruvate → carbon dioxide + 1-deoxy-D-xylulose 5-phosphate  (cytosol)
   Genes: g.28897.CDS.318

2. 1-deoxy-D-xylulose reductoisomerase, reversible
   1-deoxy-D-xylulose 5-phosphate + proton + Nicotinamide adenine dinucleotide phosphate - reduced ⇌ 2-C-methyl-D-erythritol 4-phosphate + Nicotinamide adenine dinucleotide phosphate  (cytosol)
   Genes: g.28897.CDS.2588

3. 2-C-methyl-D-erythritol 4-phosphate cytidylyltransferase, EC 2.7.7.60
   2-C-methyl-D-erythritol 4-phosphate + CTP + proton → 4-(cytidine 5-diphospho)-2-C-methyl-D-erythritol + Diphosphate  (cytosol)
   Genes: g.28897.CDS.1402

4. 4-(cytidine 5-diphospho)-2-C-methyl-D-erythritol kinase, EC 2.7.1.148
   4-(cytidine 5-diphospho)-2-C-methyl-D-erythritol + ATP → 2-phospho-4-(cytidine 5-diphospho)-2-C-methyl-D-erythritol + ADP + proton  (cytosol)
   Genes: g.28897.CDS.1979

5. 2-C-methyl-D-erythritol 2,4-cyclodiphosphate synthase, EC 4.6.1.12
   2-phospho-4-(cytidine 5-diphospho)-2-C-methyl-D-erythritol → 2-C-methyl-D-erythritol 2,4-cyclodiphosphate + CMP  (cytosol)
   Genes: g.28897.CDS.1075

6. 2C-methyl-D-erythritol 2,4 cyclodiphosphate dehydratase
   2-C-methyl-D-erythritol 2,4-cyclodiphosphate + Nicotinamide adenine dinucleotide - reduced → 1-hydroxy-2-methyl-2-(E)-butenyl 4-diphosphate + Water + Nicotinamide adenine dinucleotide  (cytosol)
   Genes: g.28897.CDS.1095

7. 1-hydroxy-2-methyl-2-(E)-butenyl 4-diphosphate reductase (dmpp), EC 1.17.1.2
   1-hydroxy-2-methyl-2-(E)-butenyl 4-diphosphate + proton + Nicotinamide adenine dinucleotide - reduced → Dimethylallyl diphosphate + Water + Nicotinamide adenine dinucleotide  (cytosol)
   Genes: g.28897.CDS.328

8. 4-hydroxy-3-methylbut-2-enyl diphosphate reductase (NADP), reversible
   1-hydroxy-2-methyl-2-(E)-butenyl 4-diphosphate + proton + Nicotinamide adenine dinucleotide phosphate - reduced ⇌ Dimethylallyl diphosphate + Water + Nicotinamide adenine dinucleotide phosphate  (cytosol)
   Genes: g.28897.CDS.328

9. 1-hydroxy-2-methyl-2-(E)-butenyl 4-diphosphate reductase (ipdp), EC 1.17.1.2
   1-hydroxy-2-methyl-2-(E)-butenyl 4-diphosphate + proton + Nicotinamide adenine dinucleotide - reduced → Water + Isopentenyl diphosphate + Nicotinamide adenine dinucleotide  (cytosol)
   Genes: g.28897.CDS.328

10. geranylgeranyltranstransferase, EC 2.5.1.81
   2-trans,6-trans,10-trans-geranylgeranyl diphosphate(3-) + Isopentenyl diphosphate → all-trans-Pentaprenyl diphosphate + Diphosphate  (cytosol)
   Genes: g.28897.CDS.2273 or g.28897.CDS.2703

11. trans-pentaprenyltranstransferase, EC 2.5.1.-
   Isopentenyl diphosphate + all-trans-Pentaprenyl diphosphate → all-trans-Hexaprenyl diphosphate + Diphosphate  (cytosol)
   Genes: g.28897.CDS.2273 or g.28897.CDS.2703

12. trans-hexaprenyltranstransferase, EC 2.5.1.-
   all-trans-Hexaprenyl diphosphate + Isopentenyl diphosphate → all-trans-Heptaprenyl diphosphate + Diphosphate  (cytosol)
   Genes: g.28897.CDS.2273 or g.28897.CDS.2703

13. all-trans-Heptaprenyltransferase
   all-trans-Heptaprenyl diphosphate + Isopentenyl diphosphate → all-trans-Octaprenyl diphosphate + Diphosphate  (cytosol)
   Genes: g.28897.CDS.2703 or g.28897.CDS.2273

14. isopentenyl-diphosphateNAD(P)+ oxidoreductase
   1-hydroxy-2-methyl-2-(E)-butenyl 4-diphosphate + proton + Nicotinamide adenine dinucleotide phosphate - reduced → Water + Isopentenyl diphosphate + Nicotinamide adenine dinucleotide phosphate  (cytosol)
   Genes: g.28897.CDS.328

15. geranylgeranyltransferase
   2 2-trans,6-trans,10-trans-geranylgeranyl diphosphate(3-) ⇌ Prephytoene diphosphate + Diphosphate  (cytosol)
   Genes: g.28897.CDS.1563 or g.28897.CDS.1734

16. geranylgeranyltransferase
   Prephytoene diphosphate ⇌ Phytoene + Diphosphate  (cytosol)
   Genes: g.28897.CDS.1563 or g.28897.CDS.1734

17. geranylgeranyltransferase
   Prephytoene diphosphate ⇌ 15-cis-Phytoene + Diphosphate  (cytosol)
   Genes: g.28897.CDS.1734 or g.28897.CDS.1563

Subsystem: Terpenoid backbone biosynthesis